Aminoacyl-tRNA biosynthesis - Klebsiella variicola 342
KEGG pathway kpe00970
Organism: Klebsiella variicola 342 (Prokaryotes > Bacteria > Enterobacteria > Klebsiella)
Genes are placed on KEGG's reference pathway by orthology. The organism may not use every step.
Class: Genetic Information Processing > Translation

[Reactions]
- L-Tyrosine => L-Tyrosyl-tRNA(Tyr). ATP + L-Tyrosine + tRNA(Tyr) <=> AMP + Diphosphate + L-Tyrosyl-tRNA(Tyr) (R02918, EC 6.1.1.1). Catalysed by tyrosyl-tRNA synthetase: tyrS (KPK_2373).
- L-Alanine => L-Alanyl-tRNA. ATP + L-Alanine + tRNA(Ala) <=> AMP + Diphosphate + L-Alanyl-tRNA (R03038, EC 6.1.1.7). Catalysed by alanyl-tRNA synthetase: alaS (KPK_1098), KPK_1795, KPK_4722.
- L-Arginine => L-Arginyl-tRNA(Arg). ATP + L-Arginine + tRNA(Arg) <=> AMP + Diphosphate + L-Arginyl-tRNA(Arg) (R03646, EC 6.1.1.19). Catalysed by arginyl-tRNA synthetase: argS (KPK_1896).
- L-Asparagine => L-Asparaginyl-tRNA(Asn). ATP + L-Asparagine + tRNA(Asn) <=> AMP + Diphosphate + L-Asparaginyl-tRNA(Asn) (R03648, EC 6.1.1.22). Catalysed by asparaginyl-tRNA synthetase: asnS (KPK_3602).
- L-Cysteine => L-Cysteinyl-tRNA(Cys). ATP + L-Cysteine + tRNA(Cys) <=> AMP + Diphosphate + L-Cysteinyl-tRNA(Cys) (R03650, EC 6.1.1.16). Catalysed by cysteinyl-tRNA synthetase: cysS (KPK_4197).
- L-Glutamine => Glutaminyl-tRNA. ATP + L-Glutamine + tRNA(Gln) <=> AMP + Diphosphate + Glutaminyl-tRNA (R03652, EC 6.1.1.18). Catalysed by glutaminyl-tRNA synthetase: glnS (KPK_3872).
- Glycine => Glycyl-tRNA(Gly). ATP + Glycine + tRNA(Gly) <=> AMP + Diphosphate + Glycyl-tRNA(Gly) (R03654, EC 6.1.1.14). Catalysed by glycyl-tRNA synthetase alpha chain: glyQ (KPK_0182); glycyl-tRNA synthetase beta chain: glyS (KPK_0183).
- L-Histidine => L-Histidyl-tRNA(His). ATP + L-Histidine + tRNA(His) <=> AMP + Diphosphate + L-Histidyl-tRNA(His) (R03655, EC 6.1.1.21). Catalysed by histidyl-tRNA synthetase: hisS (KPK_1276).
- L-Isoleucine => L-Isoleucyl-tRNA(Ile). ATP + L-Isoleucine + tRNA(Ile) <=> AMP + Diphosphate + L-Isoleucyl-tRNA(Ile) (R03656, EC 6.1.1.5). Catalysed by isoleucyl-tRNA synthetase: ileS (KPK_4735).
- L-Leucine => L-Leucyl-tRNA. ATP + L-Leucine + tRNA(Leu) <=> AMP + Diphosphate + L-Leucyl-tRNA (R03657, EC 6.1.1.4). Catalysed by leucyl-tRNA synthetase: leuS (KPK_3899).
- L-Lysine => L-Lysyl-tRNA. ATP + L-Lysine + tRNA(Lys) <=> AMP + Diphosphate + L-Lysyl-tRNA (R03658, EC 6.1.1.6). Catalysed by lysyl-tRNA synthetase, class II: lysS (KPK_0780), KPK_4090.
- L-Methionine => L-Methionyl-tRNA. ATP + L-Methionine + tRNA(Met) <=> AMP + Diphosphate + L-Methionyl-tRNA (R03659, EC 6.1.1.10). Catalysed by methionyl-tRNA synthetase: metG (KPK_1608).
- L-Methionyl-tRNA + 10-Formyltetrahydrofolate <=> Tetrahydrofolate + N-Formylmethionyl-tRNA (R03940, EC 2.1.2.9). Catalysed by methionyl-tRNA formyltransferase: fmt (KPK_0428).
- L-Phenylalanine => L-Phenylalanyl-tRNA(Phe). ATP + L-Phenylalanine + tRNA(Phe) <=> AMP + Diphosphate + L-Phenylalanyl-tRNA(Phe) (R03660, EC 6.1.1.20). Catalysed by phenylalanyl-tRNA synthetase alpha chain: pheS (KPK_2142); phenylalanyl-tRNA synthetase beta chain: pheT (KPK_2143).
- L-Proline => L-Prolyl-tRNA(Pro). ATP + L-Proline + tRNA(Pro) <=> AMP + Diphosphate + L-Prolyl-tRNA(Pro) (R03661, EC 6.1.1.15). Catalysed by prolyl-tRNA synthetase: proS (KPK_4526).
- L-Serine => L-Seryl-tRNA(Ser). ATP + L-Serine + tRNA(Ser) <=> AMP + Diphosphate + L-Seryl-tRNA(Ser) (R03662, EC 6.1.1.11). Catalysed by seryl-tRNA synthetase: serS (KPK_3635).
- L-Threonine => L-Threonyl-tRNA(Thr). ATP + L-Threonine + tRNA(Thr) <=> AMP + Diphosphate + L-Threonyl-tRNA(Thr) (R03663, EC 6.1.1.3). Catalysed by threonyl-tRNA synthetase: thrS (KPK_2138).
- L-Tryptophan => L-Tryptophanyl-tRNA(Trp). ATP + L-Tryptophan + tRNA(Trp) <=> AMP + Diphosphate + L-Tryptophanyl-tRNA(Trp) (R03664, EC 6.1.1.2). Catalysed by tryptophanyl-tRNA synthetase: trpS (KPK_0361), KPK_4890.
- L-Valine => L-Valyl-tRNA(Val). ATP + L-Valine + tRNA(Val) <=> AMP + Diphosphate + L-Valyl-tRNA(Val) (R03665, EC 6.1.1.9). Catalysed by valyl-tRNA synthetase: valS (KPK_5005).
- L-Aspartate => L-Aspartyl-tRNA(Asp). tRNA(Asp) + L-Aspartate + ATP <=> L-Aspartyl-tRNA(Asp) + Diphosphate + AMP (R05577, EC 6.1.1.12). Catalysed by aspartyl-tRNA synthetase: aspS (KPK_1904).
- L-Glutamate => L-Glutamyl-tRNA(Glu). tRNA(Glu) + L-Glutamate + ATP <=> L-Glutamyl-tRNA(Glu) + Diphosphate + AMP (R05578, EC 6.1.1.17). Catalysed by glutamyl-tRNA synthetase: gltX (KPK_1389).
- L-Serine => L-Seryl-tRNA(Sec). ATP + L-Serine + tRNA(Sec) <=> AMP + Diphosphate + L-Seryl-tRNA(Sec) (R08218, EC 6.1.1.11). Catalysed by seryl-tRNA synthetase: serS.
- L-Seryl-tRNA(Sec) => L-Selenocysteinyl-tRNA(Sec). L-Seryl-tRNA(Sec) + Selenophosphoric acid <=> L-Selenocysteinyl-tRNA(Sec) + Orthophosphate (R08219, EC 2.9.1.1). Catalysed by L-seryl-tRNA(Ser) seleniumtransferase: selA (KPK_0157), KPK_5024.

[Other genes on the map]
- KPK_0076: tRNA-Sec [K14238]
- KPK_0204: tRNA-Pro [K14232]
- KPK_0441: tRNA-Thr [K14234]
- KPK_0537: tRNA-Leu [K14228]
- KPK_0543: tRNA-Met [K14230]
- KPK_0642: tRNA-Met [K14230]
- KPK_0710: tRNA-Phe [K14231]
- KPK_0783: tRNA-Gly [K14225]
- KPK_0950: tRNA-Met [K14230]
- KPK_0951: tRNA-Met [K14230]
- KPK_0952: tRNA-Met [K14230]
- KPK_1100: tRNA-Ser [K14233]
- KPK_1101: tRNA-Arg [K14219]
- KPK_1102: tRNA-Arg [K14219]
- KPK_1103: tRNA-Arg [K14219]
- KPK_1104: tRNA-Arg [K14219]
- KPK_1208: tRNA-Glu [K14224]
- KPK_1385: tRNA-Lys [K14229]
- KPK_1386: tRNA-Val [K14237]
- KPK_1387: tRNA-Val [K14237]
- KPK_1388: tRNA-Val [K14237]
- KPK_1392: tRNA-Ala [K14218]
- KPK_1393: tRNA-Ala [K14218]
- KPK_1410: tRNA-Arg [K14219]
- KPK_1535: tRNA-Pro [K14232]
- KPK_1742: tRNA-Asn [K14220]
- KPK_1744: tRNA-Asn [K14220]
- KPK_1812: tRNA-Asn [K14220]
- KPK_1843: tRNA-Asn [K14220]
- KPK_1845: tRNA-Ser [K14233]
- KPK_1872: tRNA-Gly [K14225]
- KPK_1873: tRNA-Cys [K14222]
- KPK_1874: tRNA-Leu [K14228]
- KPK_2100: tRNA-Tyr [K14236]
- KPK_2101: tRNA-Tyr [K14236]
- KPK_2340: tRNA-Val [K14237]
- KPK_2341: tRNA-Val [K14237]
- KPK_2342: tRNA-Val [K14237]
- KPK_3502: tRNA-Ser [K14233]
- KPK_3508: tRNA-Ser [K14233]
- KPK_3566: tRNA-Ser [K14233]
- KPK_3817: tRNA-Lys [K14229]
- KPK_3818: tRNA-Lys [K14229]
- KPK_3819: tRNA-Lys [K14229]
- KPK_3820: tRNA-Val [K14237]
- KPK_3821: tRNA-Lys [K14229]
- KPK_3822: tRNA-Val [K14237]
- KPK_3823: tRNA-Lys [K14229]
- KPK_3879: tRNA-Met [K14230]
- KPK_3880: tRNA-Leu [K14228]
- KPK_3881: tRNA-Gln [K14223]
- KPK_3882: tRNA-Gln [K14223]
- KPK_3883: tRNA-Met [K14230]
- KPK_3884: tRNA-Gln [K14223]
- KPK_3885: tRNA-Gln [K14223]
- KPK_4151: tRNA-Arg [K14219]
- KPK_4152: tRNA-Asn [K14220]
- KPK_4194: tRNA-Arg [K14219]
- KPK_4411: tRNA-Thr [K14234]
- KPK_4503: tRNA-Asp [K14221]
- KPK_4514: tRNA-Asp [K14221]
- KPK_4517: tRNA-Ala [K14218]
- KPK_4518: tRNA-Ile [K14227]
- KPK_4787: tRNA-Leu [K14228]
- KPK_4788: tRNA-Leu [K14228]
- KPK_4789: tRNA-Leu [K14228]
- KPK_4899: tRNA-Glu [K14224]
- KPK_4979: tRNA-Leu [K14228]
- KPK_5105: tRNA-Gly [K14225]
- KPK_5106: tRNA-Gly [K14225]
- KPK_5107: tRNA-Gly [K14225]
- KPK_5148: tRNA-Phe [K14231]
- KPK_5284: tRNA-Glu [K14224]
- KPK_5317: tRNA-Thr [K14234]
- KPK_5318: tRNA-Gly [K14225]
- KPK_5319: tRNA-Tyr [K14236]
- KPK_5320: tRNA-Thr [K14234]
- KPK_5326: tRNA-Ala [K14218]
- KPK_5327: tRNA-Ile [K14227]
- KPK_5379: tRNA-Pro [K14232]
- KPK_5380: tRNA-Leu [K14228]
- KPK_5381: tRNA-His [K14226]
- KPK_5382: tRNA-Arg [K14219]
- KPK_5418: tRNA-Trp [K14235]
- KPK_5419: tRNA-Asp [K14221]
- KPK_5422: tRNA-Ala [K14218]
- KPK_5423: tRNA-Ile [K14227]
- KPK_5519: tRNA-Glu [K14224]

[Compounds on the reference map, across all species]
L-Glutamate; Glycine; L-Alanine; L-Lysine; L-Aspartate; L-Arginine; L-Glutamine; L-Serine; L-Methionine; L-Tryptophan; L-Phenylalanine; L-Tyrosine; L-Cysteine; Tetrahydrofolate; L-Leucine; L-Histidine; L-Proline; L-Asparagine; L-Valine; L-Threonine; 10-Formyltetrahydrofolate; L-Isoleucine; L-Alanyl-tRNA; O-Phospho-L-serine; L-Lysyl-tRNA; L-Leucyl-tRNA; L-Arginyl-tRNA(Arg); Glutaminyl-tRNA; Glycyl-tRNA(Gly); L-Methionyl-tRNA; L-Seryl-tRNA(Ser); L-Valyl-tRNA(Val); L-Prolyl-tRNA(Pro); L-Tyrosyl-tRNA(Tyr); L-Aspartyl-tRNA(Asp); L-Glutamyl-tRNA(Glu); L-Histidyl-tRNA(His); L-Threonyl-tRNA(Thr); L-Cysteinyl-tRNA(Cys); L-Isoleucyl-tRNA(Ile); N-Formylmethionyl-tRNA; L-Asparaginyl-tRNA(Asn); L-Phenylalanyl-tRNA(Phe); L-Tryptophanyl-tRNA(Trp); L-Glutamyl-tRNA(Gln); L-Aspartyl-tRNA(Asn); L-Seryl-tRNA(Sec); L-Selenocysteinyl-tRNA(Sec); L-Pyrrolysine; O-Phosphoseryl-tRNA(Sec); O-Phosphoseryl-tRNA(Cys); L-Pyrrolysyl-tRNA(Pyl)

[Related pathways]
- Alanine, aspartate and glutamate metabolism; Glycine, serine and threonine metabolism; Cysteine and methionine metabolism; Valine, leucine and isoleucine biosynthesis; Lysine biosynthesis; Arginine and proline metabolism; Histidine metabolism; Tryptophan metabolism; Phenylalanine, tyrosine and tryptophan biosynthesis
